23_shewanella_colwelliana_gca_001735525 (hariszaf/metabolic_toy_model): Propanoate metabolism
Organism: an organism or community that the file does not name
8 reactions and 10 genes.
The model file names no subsystems; reactions are grouped by the subsystem or pathway that their identifiers have in BiGG, VMH, KEGG or MetaCyc, so a group may be only a fragment of its pathway.

1. (2S,3R)-3-hydroxybutane-1,2,3-tricarboxylate pyruvate-lyase (succinate-forming) (rxn00289_c0), EC 4.1.3.30
   Methylisocitrate <=> Pyruvate + Succinate  (cytosol)
   Genes: ENSB:MwdQPH_Ix_hbvTJ

2. propanoyl-CoA:formate C-propanoyltransferase (rxn04794_c0), EC 2.3.1.-, 2.3.1.54
   CoA + 2-Oxobutyrate <=> Formate + Propionyl-CoA  (cytosol)
   Genes: ENSB:Znm_Ux7ANJ3mHAn

3. propanoyl-CoA:oxaloacetate C-propanoyltransferase (thioester-hydrolysing, 1-carboxyethyl-forming) (rxn00679_c0), EC 2.3.3.5, 4.1.3.31
   H2O + Oxaloacetate + Propionyl-CoA => CoA + H+ + 2-Methylcitrate  (cytosol)
   Genes: ENSB:P5cKrxjfAoVuAqS

4. propanoyl-CoA:phosphate propanoyltransferase (rxn00670_c0), EC 2.3.1.-, 2.3.1.222, 2.3.1.8
   Phosphate + Propionyl-CoA <=> CoA + Propionyl phosphate  (cytosol)
   Genes: ENSB:HoH8jmGTkif4NwK

5. Propionyladenylate:CoA propionyltransferase (rxn00675_c0), EC 6.2.1.1, 6.2.1.17
   CoA + Propionyladenylate => AMP + H+ + Propionyl-CoA  (cytosol)
   Genes: ENSB:B9bAuoqOGBUcA5x

6. (2S,3R)-3-Hydroxybutane-1,2,3-tricarboxylate hydro-lyase (rxn03061_c0), EC 4.2.1.99
   Methylisocitrate <=> H2O + cis-2-Methylaconitate  (cytosol)
   Genes: ENSB:ntwrldg1SZSqm58

7. aldose reductase (methylglyoxal) (rxn01832_c0), EC 1.1.1.-
   NADPH + H+ + 2-Oxopropanal <=> NADP + Acetol  (cytosol)
   Genes: ENSB:LxfGZw0wa94t8Gc

8. Propane-1,3-diol:NAD+ 1-oxidoreductase (rxn01710_c0), EC 1.1.1.1, 1.1.1.202
   NADH + H+ + Propanal <=> NAD + Optal  (cytosol)
   Genes: ENSB:3C6sEawVKC8x6zz or ENSB:JawALSFmf_dwHxc or ENSB:9HXfs8MkvGIgCUU